Model Exported from COBRA Toolbox (duartetorreserick/Genome-scale_metabolic_reconstruction): Galactose metabolism
Organism: an organism or community that the file does not name
3 reactions and 9 genes.
The model file names no subsystems; reactions are grouped by the subsystem or pathway that their identifiers have in BiGG, VMH, KEGG or MetaCyc, so a group may be only a fragment of its pathway.

1. 2.4.1.67-RXN (_2.4.1.67-RXN)
   raffinose + galactinol => stachyose + myo-inositol  (cytosol)
   Genes: G_PHVUL.001G214300
   Rhea 20779; KEGG R03418

2. 2.4.1.123-RXN (_2.4.1.123-RXN)
   UDP-alpha-D-galactose + myo-inositol => H+ + UDP + galactinol  (cytosol)
   Genes: G_PHVUL.007G203400 or G_PHVUL.001G215300 or G_PHVUL.001G223700
   Rhea 12465; KEGG R01192

3. 2.4.1.82-RXN (_2.4.1.82-RXN)
   sucrose + galactinol => raffinose + myo-inositol  (cytosol)
   Genes: G_PHVUL.003G168800 or G_PHVUL.009G171600 or G_PHVUL.009G175400 or G_PHVUL.004G007100 or G_PHVUL.007G253200
   Rhea 20162; KEGG R02411

Genes: G_PHVUL.001G214300, G_PHVUL.007G203400, G_PHVUL.001G215300, G_PHVUL.001G223700, G_PHVUL.003G168800, G_PHVUL.009G171600, G_PHVUL.009G175400, G_PHVUL.004G007100, G_PHVUL.007G253200